One subsystem of 2702.150 (emmamglass/Gardnerella_Pangenome), a genome-scale metabolic model of Gardnerella vaginalis: 4 reactions and 4 genes.
The model file names no subsystems; reactions are grouped by the subsystem or pathway that their identifiers have in BiGG, VMH, KEGG or MetaCyc, so a group may be only a fragment of its pathway.
Gene identifiers with a prefix, such as dat:HRM2_08670, appear to be sequence matches in KEGG and can belong to other species.

reaction | equation | compartment | EC | gene rule | PMID
Protein-N(pai)-phosphohistidine:sugar N(pai)-phosphotransferase | D-Mannitol + Protein N-pros-phosphohistidine <-> Protein histidine + 1-O-phosphonato-D-mannitol | cytosol | 2.7.1.69 | dat:HRM2_08670 | -
D-Fructose 1-phosphate D-glyceraldehyde-3-phosphate-lyase | D-fructose-1-phosphate <-> D-Glyceraldehyde + Glycerone-phosphate | cytosol | 4.1.2.13 | gva:HMPREF0424_0114 | -
ATP:D-fructose 6-phosphotransferase | D-Fructose + ATP <-> ADP + H+ + 6-O-phosphonato-beta-D-fructofuranose | cytosol | 2.7.1.1, 2.7.1.4 | gva:HMPREF0424_0462 | -
D-Mannose 6-phosphate 1,6-phosphomutase | D-Mannose1-phosphate <-> D-mannose-6-phosphate | cytosol | 5.4.2.8 | fsl:EJO69_03760 | -

Subsystem: Fructose and mannose metabolism